Arg/N-end rule pathway (eukaryotic) in Ectocarpus
Subsystem of phaeogem Ectocarpus sp3 FEMALE, a genome-scale metabolic model of Ectocarpus. It holds 14 reactions and 23 genes.

- an N-terminal-L-methionyl-L-asparaginyl-[protein] + acetyl-CoA => an N-terminal-Nα-acetyl-L-methionyl-L-asparaginyl-[protein] + CoA + H+ in the cytosol. RXN-17850, encoded by Ecto_sp3_F_contig12576_2045_1.
- an N-terminal-Nα-acetyl-L-methionyl-L-asparaginyl-[protein] + H2O => an N-terminal L-asparaginyl-[protein] + N-acetyl-L-methionine in the cytosol. RXN-17892, encoded by Ecto_sp3_F_contig2581_7760_1.
- an N-terminal L-asparaginyl-[protein] + H2O => an N-terminal L-aspartyl-[protein] + ammonium in the cytosol. RXN-17849, encoded by Ecto_sp3_F_contig21366_6420_1.
- an L-arginyl-[tRNAArg] + an N-terminal L-aspartyl-[protein] => a tRNAArg + an N-terminal L-arginiyl-L-aspartyl-[protein] + H+ in the cytosol. RXN-17889, encoded by (Ecto_sp3_F_contig3961_10707_1) or (Ecto_sp3_F_contig3961_10707_1 and Ecto_sp3_F_contig140_2954_1) or (Ecto_sp3_F_contig140_2954_1).
- an N-terminal-L-methionyl-L-glutaminyl-[protein] + acetyl-CoA => an N-terminal Nα-acetyl-L-methionyl-L-glutaminyl-[protein] + CoA + H+ in the cytosol. RXN-17851, encoded by Ecto_sp3_F_contig12576_2045_1.
- an N-terminal Nα-acetyl-L-methionyl-L-glutaminyl-[protein] + H2O => an N-terminal L-glutaminyl-[protein] + N-acetyl-L-methionine in the cytosol. RXN-17893, encoded by Ecto_sp3_F_contig2581_7760_1.
- an N-terminal L-glutaminyl-[protein] + H2O => an N-terminal L-glutamyl-[protein] + ammonium in the cytosol. RXN-17879, encoded by (Ecto_sp3_F_contig3115_9087_1) or (Ecto_sp3_F_contig3608_10088_1) or (Ecto_sp3_F_contig334_9570_1) or (Ecto_sp3_F_contig3115_9087_1 and Ecto_sp3_F_contig334_9570_1).
- an L-arginyl-[tRNAArg] + an N-terminal L-glutamyl-[protein] => a tRNAArg + an N-terminal L-arginiyl-L-glutamyl-[protein] + H+ in the cytosol. RXN-17888, encoded by (Ecto_sp3_F_contig3961_10707_1) or (Ecto_sp3_F_contig3961_10707_1 and Ecto_sp3_F_contig140_2954_1) or (Ecto_sp3_F_contig140_2954_1).
- an N-terminal-L-methionyl-L-cysteinyl-[protein] + H2O => an N-terminal L-cysteinyl-[protein] + L-methionine in the cytosol. RXN-17874, encoded by (Ecto_sp3_F_contig448_11603_1) or (Ecto_sp3_F_contig3095_9041_1) or (Ecto_sp3_F_contig2410_7277_1) or (Ecto_sp3_F_contig1480_3411_1) or (Ecto_sp3_F_contig617_14182_1) or (Ecto_sp3_F_contig5465_13185_1) or (Ecto_sp3_F_contig4039_10844_1) or (Ecto_sp3_F_contig189_5464_1) or (Ecto_sp3_F_contig16820_4532_1) or (Ecto_sp3_F_contig22732_6876_1) or (Ecto_sp3_F_contig7485_15626_1) or (Ecto_sp3_F_contig189_5464_1 and Ecto_sp3_F_contig28945_8576_1) or (Ecto_sp3_F_contig11324_1144_1 and Ecto_sp3_F_contig2410_7277_1 and Ecto_sp3_F_contig2210_6675_1) or (Ecto_sp3_F_contig28945_8576_1) or (Ecto_sp3_F_contig9715_17791_1).
- an N-terminal L-cysteinyl-[protein] + hydrogen peroxide => an N-terminal 3-sulfeno-L-alanyl-[protein] + H2O in the cytosol. RXN-17881, no gene assigned.
- an N-terminal 3-sulfeno-L-alanyl-[protein] + hydrogen peroxide => an N-terminal 3-sulfino-L-alanyl-[protein] + H2O in the cytosol. RXN-17882, no gene assigned.
- an N-terminal 3-sulfino-L-alanyl-[protein] + hydrogen peroxide => an N-terminal 3-sulfo-L-alanyl-[protein] + H2O + H+ in the cytosol. RXN-17883, no gene assigned.
- an L-arginyl-[tRNAArg] + an N-terminal 3-sulfo-L-alanyl-[protein] => a tRNAArg + an N-terminal L-arginiyl-3-sulfo-L-alanyl-[protein] + H+ in the cytosol. RXN-17891, encoded by (Ecto_sp3_F_contig3961_10707_1) or (Ecto_sp3_F_contig3961_10707_1 and Ecto_sp3_F_contig140_2954_1) or (Ecto_sp3_F_contig140_2954_1).
- an L-arginyl-[tRNAArg] + an N-terminal 3-sulfino-L-alanyl-[protein] => a tRNAArg + an N-terminal L-arginiyl-3-sulfino-L-alanyl-[protein] + H+ in the cytosol. RXN-17890, encoded by (Ecto_sp3_F_contig3961_10707_1) or (Ecto_sp3_F_contig3961_10707_1 and Ecto_sp3_F_contig140_2954_1) or (Ecto_sp3_F_contig140_2954_1).

Genes: Ecto_sp3_F_contig21366_6420_1, Ecto_sp3_F_contig12576_2045_1, Ecto_sp3_F_contig448_11603_1, Ecto_sp3_F_contig3095_9041_1, Ecto_sp3_F_contig2410_7277_1, Ecto_sp3_F_contig1480_3411_1, Ecto_sp3_F_contig617_14182_1, Ecto_sp3_F_contig5465_13185_1, Ecto_sp3_F_contig4039_10844_1, Ecto_sp3_F_contig189_5464_1, Ecto_sp3_F_contig16820_4532_1, Ecto_sp3_F_contig22732_6876_1, Ecto_sp3_F_contig7485_15626_1, Ecto_sp3_F_contig28945_8576_1, Ecto_sp3_F_contig11324_1144_1, Ecto_sp3_F_contig2210_6675_1, Ecto_sp3_F_contig9715_17791_1, Ecto_sp3_F_contig3115_9087_1, Ecto_sp3_F_contig3608_10088_1, Ecto_sp3_F_contig334_9570_1, Ecto_sp3_F_contig3961_10707_1, Ecto_sp3_F_contig140_2954_1, Ecto_sp3_F_contig2581_7760_1